ymn (TelmaAfonso/DeYeast): genome-scale metabolic model of Saccharomyces cerevisiae S288C
File yeast_6.06.xml in the GitHub repository TelmaAfonso/DeYeast.

The model has 1888 reactions, 1458 metabolites and 900 genes. Metabolites by compartment: cytoplasm 572, mitochondrion 288, extracellular 166, endoplasmic reticulum 150, peroxisome 72, Golgi 64, nucleus 45, lipid particle 41, vacuole 32, cell envelope 28.
The model file names no subsystems; reactions are grouped by the subsystem or pathway that their identifiers have in BiGG, VMH, KEGG or MetaCyc, so a group may be only a fragment of its pathway.

Subsystems (reactions, genes):
- Reactions with no subsystem: 1203, 680
- Transport: 520, 235
- Exchange and demand reactions: 165, 0

Biomass reaction yeast 6 biomass pseudoreaction: 0.0036 dAMP [cytoplasm] + 0.02 sulphate [cytoplasm] + lipid [cytoplasm] + 0.2862 Lys-tRNA(Lys) [cytoplasm] + 0.1927 Ile-tRNA(Ile) [cytoplasm] + 0.2904 Gly-tRNA(Gly) [cytoplasm] + 0.2964 Leu-tRNA(Leu) [cytoplasm] + 59.276 H2O [cytoplasm] + 0.1017 Asn-tRNA(Asn) [cytoplasm] + 0.2975 Asp-tRNA(Asp) [cytoplasm] + 59.276 ATP [cytoplasm] + 0.0024 dGMP [cytoplasm] + 0.2646 Val-tRNA(Val) [cytoplasm] + 0.5185 glycogen [cytoplasm] + 0.102 Tyr-tRNA(Tyr) [cytoplasm] + 0.0024 dCMP [cytoplasm] + 0.0507 Met-tRNA(Met) [cytoplasm] + 0.0663 His-tRNA(His) [cytoplasm] + 0.1854 Ser-tRNA(Ser) [cytoplasm] + 1.1348 (1->6)-beta-D-glucan [cell envelope] + 0.0234 trehalose [cytoplasm] + 0.1054 Gln-tRNA(Gln) [cytoplasm] + 0.3018 Glu-tRNA(Glu) [cytoplasm] + 0.0066 Cys-tRNA(Cys) [cytoplasm] + 0.00099 riboflavin [cytoplasm] + 0.0036 dTMP [cytoplasm] + 0.8079 mannan [cytoplasm] + 0.046 AMP [cytoplasm] + 0.1647 Pro-tRNA(Pro) [cytoplasm] + 0.0447 CMP [cytoplasm] + 0.1607 Arg-tRNA(Arg) [cytoplasm] + 0.046 GMP [cytoplasm] + 0.4588 Ala-tRNA(Ala) [cytoplasm] + 1.1348 (1->3)-beta-D-glucan [cytoplasm] + 0.1914 Thr-tRNA(Thr) [cytoplasm] + 0.0284 Trp-tRNA(Trp) [cytoplasm] + 0.0599 UMP [cytoplasm] + 0.1339 Phe-tRNA(Phe) [cytoplasm] => 58.7 phosphate [cytoplasm] + 0.0066 tRNA(Cys), cytoplasmic [cytoplasm] + biomass [cytoplasm] + 0.1054 tRNA(Gln), cytoplasmic [cytoplasm] + 0.1854 tRNA(Ser), cytoplasmic [cytoplasm] + 0.1607 tRNA(Arg), cytoplasmic [cytoplasm] + 0.1914 tRNA(Thr), cytoplasmic [cytoplasm] + 0.4588 tRNA(Ala), cytoplasmic [cytoplasm] + 0.1017 tRNA(Asn), cytoplasmic [cytoplasm] + 59.305 H+ [cytoplasm] + 0.2975 tRNA(Asp), cytoplasmic [cytoplasm] + 0.2646 tRNA(Val), cytoplasmic [cytoplasm] + 0.0507 tRNA(Met), cytoplasmic [cytoplasm] + 0.2964 tRNA(Leu), cytoplasmic [cytoplasm] + 0.2862 tRNA(Lys), cytoplasmic [cytoplasm] + 0.1927 tRNA(Ile), cytoplasmic [cytoplasm] + 0.0284 tRNA(Trp), cytoplasmic [cytoplasm] + 59.276 ADP [cytoplasm] + 0.2904 tRNA(Gly), cytoplasmic [cytoplasm] + 0.1647 tRNA(Pro), cytoplasmic [cytoplasm] + 0.0663 tRNA(His), cytoplasmic [cytoplasm] + 0.102 tRNA(Tyr), cytoplasmic [cytoplasm] + 0.3018 tRNA(Glu), cytoplasmic [cytoplasm] + 0.1339 tRNA(Phe), cytoplasmic [cytoplasm]

Biomass reaction yeast 5 biomass pseudoreaction: 0.02 sulphate + 0.00359 dAMP + lipid + 0.172 L-asparagine + 0.0965 L-tyrosine + 0.136 L-arginine + 0.129 L-proline + 59.3 H2O + 0.172 L-isoleucine + 0.257 L-valine + 0.0429 L-cysteine + 0.114 L-phenylalanine + 59.3 ATP + 0.00243 dGMP + 0.254 L-serine + 0.519 glycogen + 0.00243 dCMP + 0.0234 trehalose + 0.0009 riboflavin + 0.028 L-tryptophan + 0.00359 dTMP + 0.821 mannan + 0.197 L-threonine + 0.05 L-methionine + 0.268 L-glutamate + 0.075 L-histidine + 0.357 L-alanine + 0.172 L-aspartate + 0.051 AMP + 0.05 CMP + 0.325 L-glycine + 0.25 L-leucine + 0.268 L-glutamine + 0.051 GMP + 0.239 L-lysine + 1.14 (1->3)-beta-D-glucan + 0.067 UMP => 59.3 phosphate + 58.7 H+ + 59.3 ADP + biomass